Pathway: Biosynthesis of amino acids - Bacillus sp. SD-4
KEGG pathway basd01230
Organism: Bacillus sp. SD-4 (Prokaryotes > Bacteria > Bacilli > Bacillus)
The steps and any description are KEGG's general ones. This genome's genes are matched to them by orthology.
Class: Pathway map

[Valine/isoleucine biosynthesis, pyruvate => valine / 2-oxobutanoate => isoleucine (module M00019, complete in this genome)]
1. Pyruvate => (S)-2-Acetolactate. (S)-2-Acetolactate + CO2 <=> 2 Pyruvate (R00226, EC 2.2.1.6). Catalysed by acetolactate synthase I/II/III large subunit: ilvB (LCG60_13420), alsS (LCG60_16835), ilvB (LCG60_22085); acetolactate synthase I/III small subunit: LCG60_13415, ilvN (LCG60_22080).
2. (S)-2-Acetolactate <=> 3-Hydroxy-3-methyl-2-oxobutanoic acid (R05071, EC 1.1.1.86). Catalysed by ketol-acid reductoisomerase: ilvC (LCG60_13410), ilvC (LCG60_22075).
3. 3-Hydroxy-3-methyl-2-oxobutanoic acid => (R)-2,3-Dihydroxy-3-methylbutanoate. (R)-2,3-Dihydroxy-3-methylbutanoate + NADP+ <=> 3-Hydroxy-3-methyl-2-oxobutanoic acid + NADPH + H+ (R04440, EC 1.1.1.86). Catalysed by ketol-acid reductoisomerase: ilvC.
* Alternative to steps 2-3: (S)-2-Acetolactate => (R)-2,3-Dihydroxy-3-methylbutanoate. (R)-2,3-Dihydroxy-3-methylbutanoate + NADP+ <=> (S)-2-Acetolactate + NADPH + H+ (R04439, EC 1.1.1.86). Catalysed by ketol-acid reductoisomerase: ilvC.
4. (R)-2,3-Dihydroxy-3-methylbutanoate => 3-Methyl-2-oxobutanoic acid. (R)-2,3-Dihydroxy-3-methylbutanoate <=> 3-Methyl-2-oxobutanoic acid + H2O (R04441, EC 4.2.1.9). Catalysed by dihydroxy-acid dehydratase: ilvD (LCG60_13405).
5. 3-Methyl-2-oxobutanoic acid <=> L-Valine. L-Valine + 2-Oxoglutarate <=> 3-Methyl-2-oxobutanoic acid + L-Glutamate (R01214, EC 2.6.1.42). Catalysed by branched-chain amino acid aminotransferase: ilvE (LCG60_13425), ilvE (LCG60_22090).
6. New starting compound: 2-Oxobutanoate => (S)-2-Aceto-2-hydroxybutanoate. Pyruvate + 2-Oxobutanoate <=> (S)-2-Aceto-2-hydroxybutanoate + CO2 (R08648, EC 2.2.1.6). Catalysed by acetolactate synthase I/II/III large subunit: ilvB, alsS; acetolactate synthase I/III small subunit: LCG60_13415, ilvN.
7. (S)-2-Aceto-2-hydroxybutanoate <=> (R)-3-Hydroxy-3-methyl-2-oxopentanoate (R05069, EC 1.1.1.86). Catalysed by ketol-acid reductoisomerase: ilvC.
8. (R)-3-Hydroxy-3-methyl-2-oxopentanoate => (R)-2,3-Dihydroxy-3-methylpentanoate. (R)-2,3-Dihydroxy-3-methylpentanoate + NADP+ <=> (R)-3-Hydroxy-3-methyl-2-oxopentanoate + NADPH + H+ (R05068, EC 1.1.1.86). Catalysed by ketol-acid reductoisomerase: ilvC.
9. (R)-2,3-Dihydroxy-3-methylpentanoate => (S)-3-Methyl-2-oxopentanoic acid. (R)-2,3-Dihydroxy-3-methylpentanoate <=> (S)-3-Methyl-2-oxopentanoic acid + H2O (R05070, EC 4.2.1.9). Catalysed by dihydroxy-acid dehydratase: ilvD.
10. (S)-3-Methyl-2-oxopentanoic acid <=> L-Isoleucine. L-Isoleucine + 2-Oxoglutarate <=> (S)-3-Methyl-2-oxopentanoic acid + L-Glutamate (R02199, EC 2.6.1.42). Catalysed by branched-chain amino acid aminotransferase: ilvE.

[Lysine biosynthesis, acetyl-DAP pathway, aspartate => lysine (module M00525, complete in this genome)]
1. L-Aspartate => 4-Phospho-L-aspartate. ATP + L-Aspartate <=> ADP + 4-Phospho-L-aspartate (R00480, EC 2.7.2.4). Catalysed by aspartate kinase: LCG60_13560, dapG (LCG60_24105).
2. 4-Phospho-L-aspartate => L-Aspartate 4-semialdehyde. L-Aspartate 4-semialdehyde + Orthophosphate + NADP+ <=> 4-Phospho-L-aspartate + NADPH + H+ (R02291, EC 1.2.1.11). Catalysed by aspartate-semialdehyde dehydrogenase: LCG60_10625, asd (LCG60_24100).
3. L-Aspartate 4-semialdehyde => (2S,4S)-4-Hydroxy-2,3,4,5-tetrahydrodipicolinate. L-Aspartate 4-semialdehyde + Pyruvate <=> (2S,4S)-4-Hydroxy-2,3,4,5-tetrahydrodipicolinate + H2O (R10147, EC 4.3.3.7). Catalysed by 4-hydroxy-tetrahydrodipicolinate synthase: dapA (LCG60_08715), dapA (LCG60_24110).
4. (2S,4S)-4-Hydroxy-2,3,4,5-tetrahydrodipicolinate => 2,3,4,5-Tetrahydrodipicolinate. 2,3,4,5-Tetrahydrodipicolinate + NAD+ + H2O <=> (2S,4S)-4-Hydroxy-2,3,4,5-tetrahydrodipicolinate + NADH + H+ (R04198, EC 1.17.1.8). Catalysed by 4-hydroxy-tetrahydrodipicolinate reductase: dapB (LCG60_21420). Alternatively: 2,3,4,5-Tetrahydrodipicolinate + NADP+ + H2O <=> (2S,4S)-4-Hydroxy-2,3,4,5-tetrahydrodipicolinate + NADPH + H+ (R04199, EC 1.17.1.8). Catalysed by 4-hydroxy-tetrahydrodipicolinate reductase: dapB.
5. 2,3,4,5-Tetrahydrodipicolinate => N-Acetyl-L-2-amino-6-oxopimelate. 2,3,4,5-Tetrahydrodipicolinate + Acetyl-CoA + H2O <=> N-Acetyl-L-2-amino-6-oxopimelate + CoA (R04364, EC 2.3.1.89). Catalysed by tetrahydrodipicolinate N-acetyltransferase: dapD (LCG60_01015).
6. N-Acetyl-L-2-amino-6-oxopimelate => N6-Acetyl-LL-2,6-diaminoheptanedioate. N6-Acetyl-LL-2,6-diaminoheptanedioate + 2-Oxoglutarate <=> N-Acetyl-L-2-amino-6-oxopimelate + L-Glutamate (R04467, EC 2.6.1.-). Catalysed by aminotransferase: LCG60_01155.
7. N6-Acetyl-LL-2,6-diaminoheptanedioate => LL-2,6-Diaminoheptanedioate. N6-Acetyl-LL-2,6-diaminoheptanedioate + H2O <=> Acetate + LL-2,6-Diaminoheptanedioate (R02733, EC 3.5.1.47). Catalysed by N-acetyldiaminopimelate deacetylase: LCG60_01010.
8. LL-2,6-Diaminoheptanedioate <=> meso-2,6-Diaminoheptanedioate (R02735, EC 5.1.1.7). Catalysed by diaminopimelate epimerase: dapF (LCG60_17795).
9. meso-2,6-Diaminoheptanedioate => L-Lysine. meso-2,6-Diaminoheptanedioate <=> L-Lysine + CO2 (R00451, EC 4.1.1.20). Catalysed by diaminopimelate decarboxylase: lysA (LCG60_21975).

[Methionine biosynthesis, aspartate => homoserine => methionine (module M00017, complete in this genome)]
1. L-Aspartate => 4-Phospho-L-aspartate. Reaction R00480 (LCG60_13560, dapG), as in step 1 of module M00525.
2. 4-Phospho-L-aspartate => L-Aspartate 4-semialdehyde. Reaction R02291 (LCG60_10625, asd), as in step 2 of module M00525.
3. L-Aspartate 4-semialdehyde => L-Homoserine. L-Homoserine + NAD+ <=> L-Aspartate 4-semialdehyde + NADH + H+ (R01773, EC 1.1.1.3). Catalysed by homoserine dehydrogenase: LCG60_09715, LCG60_12790, LCG60_22355. Alternatively: L-Homoserine + NADP+ <=> L-Aspartate 4-semialdehyde + NADPH + H+ (R01775, EC 1.1.1.3). Catalysed by homoserine dehydrogenase: LCG60_09715, LCG60_12790, LCG60_22355.
4. L-Homoserine => O-Succinyl-L-homoserine. Succinyl-CoA + L-Homoserine <=> CoA + O-Succinyl-L-homoserine (R01777, EC 2.3.1.46). Catalysed by homoserine O-acetyltransferase/O-succinyltransferase: LCG60_04685; homoserine O-succinyltransferase/O-acetyltransferase: metA (LCG60_22360).
5. O-Succinyl-L-homoserine => L-Cystathionine. O-Succinyl-L-homoserine + L-Cysteine <=> L-Cystathionine + Succinate (R03260, EC 2.5.1.48). Catalysed by cystathionine gamma-synthase: metI (LCG60_02385).
6. From the product of step 3: L-Homoserine => O-Phospho-L-homoserine. ATP + L-Homoserine <=> ADP + O-Phospho-L-homoserine (R01771, EC 2.7.1.39). Catalysed by homoserine kinase: thrB (LCG60_12780).
7. O-Phospho-L-homoserine => L-Cystathionine. Reaction R13363. No gene is listed for this step.
8. L-Cystathionine => L-Homocysteine. L-Cystathionine + H2O <=> L-Homocysteine + Ammonia + Pyruvate (R01286, EC 4.4.1.13). Catalysed by cysteine-S-conjugate beta-lyase: metC (LCG60_02390); cysteine-S-conjugate beta-lyase: LCG60_17610.
9. L-Homocysteine => L-Methionine. 5-Methyltetrahydrofolate + L-Homocysteine <=> Tetrahydrofolate + L-Methionine (R00946, EC 2.1.1.13). Catalysed by 5-methyltetrahydrofolate--homocysteine methyltransferase: metH (LCG60_02375); methionine synthase / methylenetetrahydrofolate reductase (NADH): LCG60_02380. Alternatively: 5-Methyltetrahydropteroyltri-L-glutamate + L-Homocysteine <=> Tetrahydropteroyltri-L-glutamate + L-Methionine (R04405, EC 2.1.1.14). Catalysed by 5-methyltetrahydropteroyltriglutamate--homocysteine methyltransferase: metE (LCG60_01125).

[Histidine biosynthesis, PRPP => histidine (module M00026, complete in this genome)]
1. 5-Phospho-alpha-D-ribose 1-diphosphate => 1-(5-Phospho-D-ribosyl)-ATP. 1-(5-Phospho-D-ribosyl)-ATP + Diphosphate <=> ATP + 5-Phospho-alpha-D-ribose 1-diphosphate (R01071, EC 2.4.2.17). Catalysed by ATP phosphoribosyltransferase: hisG (LCG60_22045); ATP phosphoribosyltransferase regulatory subunit: hisZ (LCG60_22050).
2. 1-(5-Phospho-D-ribosyl)-ATP => Phosphoribosyl-AMP. 1-(5-Phospho-D-ribosyl)-ATP + H2O <=> Phosphoribosyl-AMP + Diphosphate (R04035, EC 3.6.1.31). Catalysed by phosphoribosyl-ATP pyrophosphohydrolase: hisE (LCG60_22010).
3. Phosphoribosyl-AMP => 5-(5-Phospho-D-ribosylaminoformimino)-1-(5-phosphoribosyl)-imidazole-4-carboxamide. Phosphoribosyl-AMP + H2O <=> 5-(5-Phospho-D-ribosylaminoformimino)-1-(5-phosphoribosyl)-imidazole-4-carboxamide (R04037, EC 3.5.4.19). Catalysed by phosphoribosyl-AMP cyclohydrolase: hisI (LCG60_22015).
4. 5-(5-Phospho-D-ribosylaminoformimino)-1-(5-phosphoribosyl)-imidazole-4-carboxamide <=> N-(5'-Phospho-D-1'-ribulosylformimino)-5-amino-1-(5''-phospho-D-ribosyl)-4-imidazolecarboxamide (R04640, EC 5.3.1.16). Catalysed by phosphoribosylformimino-5-aminoimidazole carboxamide ribotide isomerase: hisA (LCG60_22025).
5. N-(5'-Phospho-D-1'-ribulosylformimino)-5-amino-1-(5''-phospho-D-ribosyl)-4-imidazolecarboxamide => D-erythro-1-(Imidazol-4-yl)glycerol 3-phosphate. N-(5'-Phospho-D-1'-ribulosylformimino)-5-amino-1-(5''-phospho-D-ribosyl)-4-imidazolecarboxamide + L-Glutamine <=> D-erythro-1-(Imidazol-4-yl)glycerol 3-phosphate + 1-(5'-Phosphoribosyl)-5-amino-4-imidazolecarboxamide + L-Glutamate (R04558, EC 4.3.2.10). Catalysed by imidazole glycerol-phosphate synthase subunit HisF: hisF (LCG60_22020); imidazole glycerol-phosphate synthase subunit HisH: hisH (LCG60_22030).
6. D-erythro-1-(Imidazol-4-yl)glycerol 3-phosphate => 3-(Imidazol-4-yl)-2-oxopropyl phosphate. D-erythro-1-(Imidazol-4-yl)glycerol 3-phosphate <=> 3-(Imidazol-4-yl)-2-oxopropyl phosphate + H2O (R03457, EC 4.2.1.19). Catalysed by imidazoleglycerol-phosphate dehydratase: hisB (LCG60_22035).
7. 3-(Imidazol-4-yl)-2-oxopropyl phosphate => L-Histidinol phosphate. L-Histidinol phosphate + 2-Oxoglutarate <=> 3-(Imidazol-4-yl)-2-oxopropyl phosphate + L-Glutamate (R03243, EC 2.6.1.9). Catalysed by histidinol-phosphate aminotransferase: hisC (LCG60_08115), hisC (LCG60_21490).
8. L-Histidinol phosphate => L-Histidinol. L-Histidinol phosphate + H2O <=> L-Histidinol + Orthophosphate (R03013, EC 3.1.3.15). Catalysed by histidinol-phosphatase (PHP family): LCG60_22005.
9. L-Histidinol => L-Histidinal. L-Histidinol + NAD+ <=> L-Histidinal + NADH + H+ (R03012, EC 1.1.1.23). Catalysed by histidinol dehydrogenase: hisD (LCG60_22040).
10. L-Histidinal => L-Histidine. L-Histidinal + H2O + NAD+ <=> L-Histidine + NADH + H+ (R01163, EC 1.1.1.23). Catalysed by histidinol dehydrogenase: hisD.

[Shikimate pathway, phosphoenolpyruvate + erythrose-4P => chorismate (module M00022, complete in this genome)]
1. Phosphoenolpyruvate + D-Erythrose 4-phosphate => 2-Dehydro-3-deoxy-D-arabino-heptonate 7-phosphate. Phosphoenolpyruvate + D-Erythrose 4-phosphate + H2O <=> 2-Dehydro-3-deoxy-D-arabino-heptonate 7-phosphate + Orthophosphate (R01826, EC 2.5.1.54). Catalysed by 3-deoxy-7-phosphoheptulonate synthase / chorismate mutase: LCG60_08105.
2. 2-Dehydro-3-deoxy-D-arabino-heptonate 7-phosphate => 3-Dehydroquinate. 2-Dehydro-3-deoxy-D-arabino-heptonate 7-phosphate <=> 3-Dehydroquinate + Orthophosphate (R03083, EC 4.2.3.4). Catalysed by 3-dehydroquinate synthase: aroB (LCG60_21495).
3. 3-Dehydroquinate => 3-Dehydroshikimate. 3-Dehydroquinate <=> 3-Dehydroshikimate + H2O (R03084, EC 4.2.1.10). Catalysed by 3-dehydroquinate dehydratase II: aroQ (LCG60_02105).
4. 3-Dehydroshikimate => Shikimate. Shikimate + NADP+ <=> 3-Dehydroshikimate + NADPH + H+ (R02413, EC 1.1.1.25). Catalysed by shikimate dehydrogenase: aroE (LCG60_02765).
5. Shikimate => Shikimate 3-phosphate. ATP + Shikimate <=> ADP + Shikimate 3-phosphate (R02412, EC 2.7.1.71). Catalysed by shikimate kinase: aroK (LCG60_02285).
6. Shikimate 3-phosphate => 5-O-(1-Carboxyvinyl)-3-phosphoshikimate. Phosphoenolpyruvate + Shikimate 3-phosphate <=> Orthophosphate + 5-O-(1-Carboxyvinyl)-3-phosphoshikimate (R03460, EC 2.5.1.19). Catalysed by 3-phosphoshikimate 1-carboxyvinyltransferase: aroA (LCG60_08125).
7. 5-O-(1-Carboxyvinyl)-3-phosphoshikimate => Chorismate. 5-O-(1-Carboxyvinyl)-3-phosphoshikimate <=> Chorismate + Orthophosphate (R01714, EC 4.2.3.5). Catalysed by chorismate synthase: aroC (LCG60_08110), aroC (LCG60_21500).

[Glycolysis, core module involving three-carbon compounds (module M00002, complete in this genome)]
1. Glycerone phosphate <=> D-Glyceraldehyde 3-phosphate. D-Glyceraldehyde 3-phosphate <=> Glycerone phosphate (R01015, EC 5.3.1.1). Catalysed by triosephosphate isomerase (TIM): tpiA (LCG60_18605).
2. D-Glyceraldehyde 3-phosphate <=> 3-Phospho-D-glyceroyl phosphate. D-Glyceraldehyde 3-phosphate + Orthophosphate + NAD+ <=> 3-Phospho-D-glyceroyl phosphate + NADH + H+ (R01061, EC 1.2.1.12, 1.2.1.59). Catalysed by glyceraldehyde 3-phosphate dehydrogenase (phosphorylating): gap (LCG60_18615); glyceraldehyde-3-phosphate dehydrogenase (NAD(P)+) (phosphorylating): LCG60_03925. Alternatively: D-Glyceraldehyde 3-phosphate + Orthophosphate + NADP+ <=> 3-Phospho-D-glyceroyl phosphate + NADPH + H+ (R01063, EC 1.2.1.59). Catalysed by glyceraldehyde-3-phosphate dehydrogenase (NAD(P)+) (phosphorylating): LCG60_03925.
3. 3-Phospho-D-glyceroyl phosphate <=> 3-Phospho-D-glycerate. ATP + 3-Phospho-D-glycerate <=> ADP + 3-Phospho-D-glyceroyl phosphate (R01512, EC 2.7.2.3). Catalysed by phosphoglycerate kinase: LCG60_18610.
4. 3-Phospho-D-glycerate <=> 2-Phospho-D-glycerate. 2-Phospho-D-glycerate <=> 3-Phospho-D-glycerate (R01518, EC 5.4.2.11, 5.4.2.12). Catalysed by 2,3-bisphosphoglycerate-dependent phosphoglycerate mutase: gpmA (LCG60_10365), LCG60_12245, LCG60_13825, LCG60_17985, LCG60_24390; 2,3-bisphosphoglycerate-independent phosphoglycerate mutase: gpmI (LCG60_18600).
5. 2-Phospho-D-glycerate <=> Phosphoenolpyruvate. 2-Phospho-D-glycerate <=> Phosphoenolpyruvate + H2O (R00658, EC 4.2.1.11). Catalysed by enolase 1/2/3: eno (LCG60_18595).
6. Phosphoenolpyruvate => Pyruvate. ATP + Pyruvate <=> ADP + Phosphoenolpyruvate (R00200, EC 2.7.1.40). Catalysed by pyruvate kinase: pyk (LCG60_03995), LCG60_06395.

[Tryptophan biosynthesis, chorismate => tryptophan (module M00023, complete in this genome)]
1. Chorismate => Anthranilate. Chorismate + Ammonia <=> Anthranilate + Pyruvate + H2O (R00985, EC 4.1.3.27). Catalysed by anthranilate synthase component I: trpE (LCG60_15145); anthranilate synthase component II: LCG60_15140. Alternatively: Chorismate + L-Glutamine <=> Anthranilate + Pyruvate + L-Glutamate (R00986, EC 4.1.3.27). Catalysed by anthranilate synthase component I: trpE; anthranilate synthase component II: LCG60_15140.
2. Anthranilate => N-(5-Phospho-D-ribosyl)anthranilate. N-(5-Phospho-D-ribosyl)anthranilate + Diphosphate <=> Anthranilate + 5-Phospho-alpha-D-ribose 1-diphosphate (R01073, EC 2.4.2.18). Catalysed by anthranilate phosphoribosyltransferase: trpD (LCG60_15135).
3. N-(5-Phospho-D-ribosyl)anthranilate <=> 1-(2-Carboxyphenylamino)-1-deoxy-D-ribulose 5-phosphate (R03509, EC 5.3.1.24). Catalysed by phosphoribosylanthranilate isomerase: trpF (LCG60_15125).
4. 1-(2-Carboxyphenylamino)-1-deoxy-D-ribulose 5-phosphate => Indoleglycerol phosphate. 1-(2-Carboxyphenylamino)-1-deoxy-D-ribulose 5-phosphate <=> Indoleglycerol phosphate + CO2 + H2O (R03508, EC 4.1.1.48). Catalysed by indole-3-glycerol phosphate synthase: trpC (LCG60_15130).
5. Indoleglycerol phosphate => L-Tryptophan. L-Serine + Indoleglycerol phosphate <=> L-Tryptophan + D-Glyceraldehyde 3-phosphate + H2O (R02722, EC 4.2.1.20). Catalysed by tryptophan synthase alpha chain: trpA (LCG60_15115); tryptophan synthase beta chain: trpB (LCG60_15120).

[Ornithine biosynthesis, glutamate => ornithine (module M00028, complete in this genome)]
1. L-Glutamate => N-Acetyl-L-glutamate. Acetyl-CoA + L-Glutamate <=> CoA + N-Acetyl-L-glutamate (R00259, EC 2.3.1.1). Catalysed by amino-acid N-acetyltransferase: LCG60_16990; glutamate N-acetyltransferase / amino-acid N-acetyltransferase: argJ (LCG60_01770).
2. N-Acetyl-L-glutamate => N-Acetyl-L-glutamate 5-phosphate. ATP + N-Acetyl-L-glutamate <=> ADP + N-Acetyl-L-glutamate 5-phosphate (R02649, EC 2.7.2.8). Catalysed by acetylglutamate kinase: argB (LCG60_01765).
3. N-Acetyl-L-glutamate 5-phosphate => N-Acetyl-L-glutamate 5-semialdehyde. N-Acetyl-L-glutamate 5-semialdehyde + Orthophosphate + NADP+ <=> N-Acetyl-L-glutamate 5-phosphate + NADPH + H+ (R03443, EC 1.2.1.38). Catalysed by N-acetyl-gamma-glutamyl-phosphate reductase: argC (LCG60_01775).
4. N-Acetyl-L-glutamate 5-semialdehyde => N-Acetylornithine. N-Acetylornithine + 2-Oxoglutarate <=> N-Acetyl-L-glutamate 5-semialdehyde + L-Glutamate (R02283, EC 2.6.1.11). Catalysed by acetylornithine/N-succinyldiaminopimelate aminotransferase: LCG60_01760, LCG60_07775.
5. N-Acetylornithine => L-Ornithine. N-Acetylornithine + H2O <=> Acetate + L-Ornithine (R00669, EC 3.5.1.16). Catalysed by acetylornithine deacetylase: LCG60_11210. Alternatively: N-Acetylornithine + L-Glutamate <=> L-Ornithine + N-Acetyl-L-glutamate (R02282, EC 2.3.1.35). Catalysed by glutamate N-acetyltransferase / amino-acid N-acetyltransferase: argJ.

[Cysteine biosynthesis, methionine => cysteine (module M00609, complete in this genome)]
1. L-Methionine => S-Adenosyl-L-methionine. Orthophosphate + Diphosphate + S-Adenosyl-L-methionine <=> ATP + L-Methionine + H2O (R00177, EC 2.5.1.6). Catalysed by S-adenosylmethionine synthetase: metK (LCG60_04850).
2. S-Adenosyl-L-methionine <=> S-Adenosyl-L-homocysteine (R10404, EC 2.1.1.-). Catalysed by putative AdoMet-dependent methyltransferase: LCG60_02960.
3. S-Adenosyl-L-homocysteine => S-Ribosyl-L-homocysteine. S-Adenosyl-L-homocysteine + H2O <=> S-Ribosyl-L-homocysteine + Adenine (R00194, EC 3.2.2.9). Catalysed by adenosylhomocysteine nucleosidase: mtnN (LCG60_02955), LCG60_08550, mtnN (LCG60_09940), LCG60_13360.
4. S-Ribosyl-L-homocysteine => L-Homocysteine. S-Ribosyl-L-homocysteine <=> (S)-4,5-Dihydroxypentane-2,3-dione + L-Homocysteine (R01291, EC 4.4.1.21). Catalysed by S-ribosylhomocysteine lyase: luxS (LCG60_04975).
5. L-Homocysteine => L-Cystathionine. O-Acetyl-L-serine + L-Homocysteine <=> L-Cystathionine + Acetate (R10305, EC 2.5.1.134). Catalysed by cystathionine beta-synthase (O-acetyl-L-serine): LCG60_02950.
6. L-Cystathionine => L-Cysteine. L-Cystathionine + H2O <=> L-Cysteine + Ammonia + 2-Oxobutanoate (R01001, EC 4.4.1.1). Catalysed by cystathionine gamma-lyase / homocysteine desulfhydrase: LCG60_02945.

[Pentose phosphate pathway, non-oxidative phase, fructose-6P => ribose-5P (module M00007, complete in this genome)]
1. D-Fructose 6-phosphate + D-Glyceraldehyde 3-phosphate <=> D-Erythrose 4-phosphate + D-Xylulose 5-phosphate (R01067, EC 2.2.1.1). Catalysed by transketolase: tkt (LCG60_06120), tkt (LCG60_19260).
2. D-Erythrose 4-phosphate + D-Fructose 6-phosphate <=> Sedoheptulose 7-phosphate + D-Glyceraldehyde 3-phosphate. Sedoheptulose 7-phosphate + D-Glyceraldehyde 3-phosphate <=> D-Erythrose 4-phosphate + D-Fructose 6-phosphate (R08575, EC 2.2.1.2). Catalysed by transaldolase: fsa (LCG60_06130), fsa (LCG60_20425).
3. Sedoheptulose 7-phosphate + D-Glyceraldehyde 3-phosphate <=> D-Ribose 5-phosphate + D-Xylulose 5-phosphate (R01641, EC 2.2.1.1). Catalysed by transketolase: tkt.
4. D-Xylulose 5-phosphate <=> D-Ribulose 5-phosphate. D-Ribulose 5-phosphate <=> D-Xylulose 5-phosphate (R01529, EC 5.1.3.1). Catalysed by ribulose-phosphate 3-epimerase: rpe (LCG60_00400).
5. D-Ribulose 5-phosphate <=> D-Ribose 5-phosphate. D-Ribose 5-phosphate <=> D-Ribulose 5-phosphate (R01056, EC 5.3.1.6). Catalysed by ribose 5-phosphate isomerase A: rpiA (LCG60_08885); ribose 5-phosphate isomerase B: rpiB (LCG60_24810).

[Citrate cycle, first carbon oxidation, oxaloacetate => 2-oxoglutarate (module M00010, complete in this genome)]
1. Oxaloacetate + Acetyl-CoA => Citrate. Citrate + CoA <=> Acetyl-CoA + H2O + Oxaloacetate (R00351, EC 2.3.3.1, 2.3.3.5). Catalysed by citrate synthase: mmgD (LCG60_11010); 2-methylcitrate synthase: citZ (LCG60_03975).
2. Citrate => Isocitrate. Citrate <=> cis-Aconitate + H2O (R01325, EC 4.2.1.3). Catalysed by aconitate hydratase A / 2-methylisocitrate dehydratase: acnA (LCG60_19605). Then: Isocitrate <=> cis-Aconitate + H2O (R01900, EC 4.2.1.3). Catalysed by aconitate hydratase A / 2-methylisocitrate dehydratase: acnA. Alternatively: Citrate <=> Isocitrate (R01324, EC 4.2.1.3). Catalysed by aconitate hydratase A / 2-methylisocitrate dehydratase: acnA.
3. Isocitrate => 2-Oxoglutarate. Isocitrate + NADP+ <=> Oxalosuccinate + NADPH + H+ (R01899, EC 1.1.1.42). Catalysed by isocitrate dehydrogenase: icd (LCG60_03970). Then: Oxalosuccinate <=> 2-Oxoglutarate + CO2 (R00268, EC 1.1.1.42). Catalysed by isocitrate dehydrogenase: icd. Alternatively: Isocitrate + NADP+ <=> 2-Oxoglutarate + CO2 + NADPH + H+ (R00267, EC 1.1.1.42). Catalysed by isocitrate dehydrogenase: icd.

[Proline biosynthesis, glutamate => proline (module M00015, complete in this genome)]
1. L-Glutamate => L-Glutamyl 5-phosphate. ATP + L-Glutamate <=> ADP + L-Glutamyl 5-phosphate (R00239, EC 2.7.2.11). Catalysed by glutamate 5-kinase: proB (LCG60_07950).
2. L-Glutamyl 5-phosphate => L-Glutamate 5-semialdehyde. L-Glutamate 5-semialdehyde + Orthophosphate + NADP+ <=> L-Glutamyl 5-phosphate + NADPH + H+ (R03313, EC 1.2.1.41). Catalysed by glutamate-5-semialdehyde dehydrogenase: proA (LCG60_07955).
3. L-Glutamate 5-semialdehyde => (S)-1-Pyrroline-5-carboxylate. L-Glutamate 5-semialdehyde <=> (S)-1-Pyrroline-5-carboxylate + H2O (R03314). Non-enzymatic.
4. (S)-1-Pyrroline-5-carboxylate => L-Proline. L-Proline + NADP+ <=> (S)-1-Pyrroline-5-carboxylate + NADPH + H+ (R01251, EC 1.5.1.2). Catalysed by pyrroline-5-carboxylate reductase: proI (LCG60_01795), proC (LCG60_07270), proC (LCG60_07945), proC (LCG60_23790).

[Arginine biosynthesis, ornithine => arginine (module M00844, complete in this genome)]
1. Carbamoyl phosphate + L-Ornithine => L-Citrulline. Carbamoyl phosphate + L-Ornithine <=> Orthophosphate + L-Citrulline (R01398, EC 2.1.3.3). Catalysed by ornithine carbamoyltransferase: argF (LCG60_01755).
2. L-Citrulline + L-Aspartate => N-(L-Arginino)succinate. ATP + L-Citrulline + L-Aspartate <=> AMP + Diphosphate + N-(L-Arginino)succinate (R01954, EC 6.3.4.5). Catalysed by argininosuccinate synthase: argG (LCG60_04185).
3. N-(L-Arginino)succinate => L-Arginine + Fumarate. N-(L-Arginino)succinate <=> Fumarate + L-Arginine (R01086, EC 4.3.2.1). Catalysed by argininosuccinate lyase: argH (LCG60_04180), argH (LCG60_19925).

[Cysteine biosynthesis, serine => cysteine (module M00021, complete in this genome)]
1. L-Serine => O-Acetyl-L-serine. L-Serine + Acetyl-CoA <=> O-Acetyl-L-serine + CoA (R00586, EC 2.3.1.30). Catalysed by serine O-acetyltransferase: cysE (LCG60_26585).
2. O-Acetyl-L-serine + Hydrogen sulfide => L-Cysteine. O-Acetyl-L-serine + Hydrogen sulfide <=> L-Cysteine + Acetate (R00897, EC 2.5.1.47). Catalysed by cysteine synthase: cysK (LCG60_13485), cysK (LCG60_26690).

[Lysine biosynthesis, succinyl-DAP pathway, aspartate => lysine (module M00016, partly present)]
1. L-Aspartate => 4-Phospho-L-aspartate. Reaction R00480 (LCG60_13560, dapG), as in step 1 of module M00525.
2. 4-Phospho-L-aspartate => L-Aspartate 4-semialdehyde. Reaction R02291 (LCG60_10625, asd), as in step 2 of module M00525.
3. L-Aspartate 4-semialdehyde => (2S,4S)-4-Hydroxy-2,3,4,5-tetrahydrodipicolinate. Reaction R10147 (dapA), as in step 3 of module M00525.
4. (2S,4S)-4-Hydroxy-2,3,4,5-tetrahydrodipicolinate => 2,3,4,5-Tetrahydrodipicolinate. Reaction R04198 (dapB), as in step 4 of module M00525. Alternatively: Reaction R04199 (dapB), as in step 4 of module M00525.
5. 2,3,4,5-Tetrahydrodipicolinate => N-Succinyl-2-L-amino-6-oxoheptanedioate. Reaction R04365. No gene is listed for this step.
6. N-Succinyl-2-L-amino-6-oxoheptanedioate => N-Succinyl-LL-2,6-diaminoheptanedioate. N-Succinyl-LL-2,6-diaminoheptanedioate + 2-Oxoglutarate <=> N-Succinyl-2-L-amino-6-oxoheptanedioate + L-Glutamate (R04475, EC 2.6.1.17). Catalysed by acetylornithine/N-succinyldiaminopimelate aminotransferase: LCG60_01760, LCG60_07775.
7. N-Succinyl-LL-2,6-diaminoheptanedioate => LL-2,6-Diaminoheptanedioate. N-Succinyl-LL-2,6-diaminoheptanedioate + H2O <=> Succinate + LL-2,6-Diaminoheptanedioate (R02734, EC 3.5.1.18). Catalysed by succinyl-diaminopimelate desuccinylase: pepV (LCG60_04550).
8. LL-2,6-Diaminoheptanedioate => meso-2,6-Diaminoheptanedioate. Reaction R02735 (dapF), as in step 8 of module M00525.
9. meso-2,6-Diaminoheptanedioate => L-Lysine. Reaction R00451 (lysA), as in step 9 of module M00525.

[Isoleucine biosynthesis, pyruvate => 2-oxobutanoate (module M00535, partly present)]
1. Pyruvate => (R)-2-Methylmalate. Reaction R07399. No gene is listed for this step.
2. (R)-2-Methylmalate => 2-Methylmaleate. (R)-2-Methylmalate <=> 2-Methylmaleate + H2O (R03896, EC 4.2.1.35). Catalysed by 3-isopropylmalate/(R)-2-methylmalate dehydratase large subunit: leuC (LCG60_22060); 3-isopropylmalate/(R)-2-methylmalate dehydratase small subunit: leuD (LCG60_22055).
3. 2-Methylmaleate => D-erythro-3-Methylmalate. 2-Methylmaleate + H2O <=> D-erythro-3-Methylmalate (R03898, EC 4.2.1.35). Catalysed by 3-isopropylmalate/(R)-2-methylmalate dehydratase large subunit: leuC; 3-isopropylmalate/(R)-2-methylmalate dehydratase small subunit: leuD.
4. D-erythro-3-Methylmalate => 2-Oxobutanoate. 2-Oxobutanoate + CO2 + NADH + H+ <=> D-erythro-3-Methylmalate + NAD+ (R00994, EC 1.1.1.85). Catalysed by 3-isopropylmalate dehydrogenase: leuB (LCG60_22065).

[Serine biosynthesis, glycerate-3P => serine (module M00020, partly present)]
1. 3-Phospho-D-glycerate <=> 3-Phosphonooxypyruvate. 3-Phospho-D-glycerate + NAD+ <=> 3-Phosphonooxypyruvate + NADH + H+ (R01513, EC 1.1.1.95). Catalysed by D-3-phosphoglycerate dehydrogenase / 2-oxoglutarate reductase: LCG60_06680.
2. 3-Phosphonooxypyruvate <=> O-Phospho-L-serine. O-Phospho-L-serine + 2-Oxoglutarate <=> 3-Phosphonooxypyruvate + L-Glutamate (R04173, EC 2.6.1.52). Catalysed by phosphoserine aminotransferase: serC (LCG60_06675).
3. O-Phospho-L-serine => L-Serine. Reaction R00582. No gene is listed for this step.

[Formaldehyde assimilation, ribulose monophosphate pathway (module M00345, partly present)]
1. D-Ribulose 5-phosphate + Formaldehyde <=> D-arabino-Hex-3-ulose 6-phosphate. Reaction R05338. No gene is listed for this step.
2. D-arabino-Hex-3-ulose 6-phosphate <=> D-Fructose 6-phosphate. Reaction R05339. No gene is listed for this step.
3. D-Fructose 6-phosphate <=> D-Fructose 1,6-bisphosphate. ATP + D-Fructose 6-phosphate <=> ADP + D-Fructose 1,6-bisphosphate (R00756, EC 2.7.1.11). Catalysed by 6-phosphofructokinase 1: pfkA (LCG60_04000).
4. D-Fructose 1,6-bisphosphate <=> D-Glyceraldehyde 3-phosphate. D-Fructose 1,6-bisphosphate <=> Glycerone phosphate + D-Glyceraldehyde 3-phosphate (R01068, EC 4.1.2.13). Catalysed by fructose-bisphosphate aldolase, class II: LCG60_10255, LCG60_24895.

[Further reactions]
* N-Acetyl-L-citrulline => L-Citrulline. N-Acetyl-L-citrulline + H2O <=> Acetate + L-Citrulline (R09107, EC 3.5.1.16). Catalysed by acetylornithine deacetylase: LCG60_11210.
* 2,3,4,5-Tetrahydrodipicolinate => LL-2,6-Diaminoheptanedioate. LL-2,6-Diaminoheptanedioate + 2-Oxoglutarate <=> 2,3,4,5-Tetrahydrodipicolinate + L-Glutamate + H2O (R07613, EC 2.6.1.83). Catalysed by LL-diaminopimelate aminotransferase: LCG60_08380.
* L-Threonine => 2-Oxobutanoate. L-Threonine <=> 2-Oxobutanoate + Ammonia (R00996, EC 4.3.1.19). Catalysed by threonine dehydratase: tdcB (LCG60_10455), ilvA (LCG60_13400).
* L-Arginine => L-Ornithine + Urea. L-Arginine + H2O <=> L-Ornithine + Urea (R00551, EC 3.5.3.1). Catalysed by arginase: rocF (LCG60_24025).
* O-Phospho-L-homoserine => L-Threonine. O-Phospho-L-homoserine + H2O <=> L-Threonine + Orthophosphate (R01466, EC 4.2.3.1). Catalysed by threonine synthase: thrC (LCG60_12785).
* Chorismate <=> Prephenate (R01715, EC 5.4.99.5). Catalysed by 3-deoxy-7-phosphoheptulonate synthase / chorismate mutase: LCG60_08105.
* Prephenate => Phenylpyruvate. Prephenate <=> Phenylpyruvate + H2O + CO2 (R01373, EC 4.2.1.51). Catalysed by prephenate dehydratase: pheA (LCG60_03265).
* Phenylpyruvate => L-Phenylalanine. L-Phenylalanine + 2-Oxoglutarate <=> Phenylpyruvate + L-Glutamate (R00694, EC 2.6.1.1, 2.6.1.9). Catalysed by aspartate aminotransferase: aspB (LCG60_21355); histidinol-phosphate aminotransferase: hisC.
* Prephenate => 3-(4-Hydroxyphenyl)pyruvate. Prephenate + NAD+ <=> 3-(4-Hydroxyphenyl)pyruvate + CO2 + NADH + H+ (R01728, EC 1.3.1.12). Catalysed by prephenate dehydrogenase: tyrA (LCG60_08120).
* 3-(4-Hydroxyphenyl)pyruvate => L-Tyrosine. L-Tyrosine + 2-Oxoglutarate <=> 3-(4-Hydroxyphenyl)pyruvate + L-Glutamate (R00734, EC 2.6.1.1, 2.6.1.9). Catalysed by aspartate aminotransferase: aspB; histidinol-phosphate aminotransferase: hisC.
* L-Arogenate => L-Phenylalanine. L-Arogenate <=> L-Phenylalanine + H2O + CO2 (R00691, EC 4.2.1.51). Catalysed by prephenate dehydratase: pheA.
* D-Ribose 5-phosphate => 5-Phospho-alpha-D-ribose 1-diphosphate. ATP + D-Ribose 5-phosphate <=> AMP + 5-Phospho-alpha-D-ribose 1-diphosphate (R01049, EC 2.7.6.1). Catalysed by ribose-phosphate pyrophosphokinase: LCG60_26790.
* Pyruvate => Oxaloacetate. ATP + Pyruvate + HCO3- <=> ADP + Orthophosphate + Oxaloacetate (R00344, EC 6.4.1.1). Catalysed by pyruvate carboxylase: pyc (LCG60_00840).
* 3-Methyl-2-oxobutanoic acid => alpha-Isopropylmalate. alpha-Isopropylmalate + CoA <=> Acetyl-CoA + 3-Methyl-2-oxobutanoic acid + H2O (R01213, EC 2.3.3.13). Catalysed by 2-isopropylmalate synthase: leuA (LCG60_22070).
* alpha-Isopropylmalate => (2R,3S)-3-Isopropylmalate. (2R,3S)-3-Isopropylmalate <=> alpha-Isopropylmalate (R10170, EC 4.2.1.33). Catalysed by 3-isopropylmalate/(R)-2-methylmalate dehydratase large subunit: leuC; 3-isopropylmalate/(R)-2-methylmalate dehydratase small subunit: leuD.
* (2R,3S)-3-Isopropylmalate => 4-Methyl-2-oxopentanoate. (2R,3S)-3-Isopropylmalate + NAD+ <=> 4-Methyl-2-oxopentanoate + CO2 + NADH + H+ (R10052, EC 1.1.1.85). Catalysed by 3-isopropylmalate dehydrogenase: leuB.
* L-Aspartate <=> Oxaloacetate. L-Aspartate + 2-Oxoglutarate <=> Oxaloacetate + L-Glutamate (R00355, EC 2.6.1.1). Catalysed by aspartate aminotransferase: aspB.
* L-Aspartate => L-Asparagine. ATP + L-Aspartate + Ammonia <=> AMP + Diphosphate + L-Asparagine (R00483, EC 6.3.1.1). Catalysed by aspartate--ammonia ligase: asnA (LCG60_13575).
* L-Aspartate => L-Asparagine. ATP + L-Aspartate + L-Glutamine + H2O <=> AMP + Diphosphate + L-Asparagine + L-Glutamate (R00578, EC 6.3.5.4). Catalysed by asparagine synthase (glutamine-hydrolysing): asnB (LCG60_11425), asnB (LCG60_13795), asnB (LCG60_15535).
* L-Glutamate => L-Glutamine. ATP + L-Glutamate + Ammonia <=> ADP + Orthophosphate + L-Glutamine (R00253, EC 6.3.1.2). Catalysed by glutamine synthetase: glnA (LCG60_18950).
* L-Glutamine => L-Glutamate. 2 L-Glutamate + NADP+ <=> L-Glutamine + 2-Oxoglutarate + NADPH + H+ (R00114, EC 1.4.1.13). Catalysed by glutamate synthase (NADPH) large chain: LCG60_25370.
* Glycine <=> L-Serine. 5,10-Methylenetetrahydrofolate + Glycine + H2O <=> Tetrahydrofolate + L-Serine (R00945, EC 2.1.2.1). Catalysed by glycine hydroxymethyltransferase: glyA (LCG60_24800).
* L-Serine => Pyruvate. L-Serine <=> Pyruvate + Ammonia (R00220, EC 4.3.1.17, 4.3.1.19). Catalysed by L-serine dehydratase: sdaAA (LCG60_01800), sdaAB (LCG60_01805); threonine dehydratase: tdcB, ilvA.
* (S)-1-Pyrroline-5-carboxylate => L-Proline. L-Proline + NAD+ <=> (S)-1-Pyrroline-5-carboxylate + NADH + H+ (R01248, EC 1.5.1.2). Catalysed by pyrroline-5-carboxylate reductase: proI, proC.
* O-Phospho-L-serine => L-Cysteine. O-Phospho-L-serine + Hydrogen sulfide <=> L-Cysteine + Orthophosphate (R07274, EC 2.5.1.47). Catalysed by cysteine synthase: cysK.
* L-Phenylalanine => L-Tyrosine. Tetrahydrobiopterin + L-Phenylalanine + Oxygen <=> Dihydrobiopterin + L-Tyrosine + H2O (R01795, EC 1.14.16.1). Catalysed by phenylalanine-4-hydroxylase: LCG60_02875.
* L-Histidinol => L-Histidine. L-Histidinol + 2 NAD+ + H2O <=> L-Histidine + 2 NADH + 2 H+ (R01158, EC 1.1.1.23). Catalysed by histidinol dehydrogenase: hisD.
* L-Leucine <=> 4-Methyl-2-oxopentanoate. L-Leucine + 2-Oxoglutarate <=> 4-Methyl-2-oxopentanoate + L-Glutamate (R01090, EC 2.6.1.42). Catalysed by branched-chain amino acid aminotransferase: ilvE.

[Modules complete in this genome]
* Lysine biosynthesis, DAP aminotransferase pathway, aspartate => lysine (M00527)
* Valine/isoleucine biosynthesis, pyruvate => valine / 2-oxobutanoate => isoleucine (M00019)
* Cysteine biosynthesis, serine => cysteine (M00021)
* Shikimate pathway, phosphoenolpyruvate + erythrose-4P => chorismate (M00022)
* Tryptophan biosynthesis, chorismate => tryptophan (M00023)
* Histidine biosynthesis, PRPP => histidine (M00026)
* Ornithine biosynthesis, glutamate => ornithine (M00028)
* Citrate cycle, first carbon oxidation, oxaloacetate => 2-oxoglutarate (M00010)
* Glycolysis, core module involving three-carbon compounds (M00002)
* PRPP biosynthesis, ribose-5P => PRPP (M00005)
* Lysine biosynthesis, acetyl-DAP pathway, aspartate => lysine (M00525)
* Pentose phosphate pathway, non-oxidative phase, fructose-6P => ribose-5P (M00007)
* Proline biosynthesis, glutamate => proline (M00015)
* Methionine biosynthesis, aspartate => homoserine => methionine (M00017)
* Threonine biosynthesis, aspartate => homoserine => threonine (M00018)
* Isoleucine biosynthesis, threonine => 2-oxobutanoate => isoleucine (M00570)
* Leucine biosynthesis, 2-oxoisovalerate => 2-oxoisocaproate (M00432)
* Cysteine biosynthesis, methionine => cysteine (M00609)
* Arginine biosynthesis, ornithine => arginine (M00844)
